B_producta (DriesClose/Validation-PaRMMoSaHN): even iso-branched-chain fatty acid biosynthesis
Organism: an organism or community that the file does not name
71 reactions and 13 genes.

reaction | equation | compartment | EC | gene rule | PMID
L-Leucine:2-oxoglutarate aminotransferase | 2-Oxoglutarate + L-Leucine <=> L-Glutamate + 4MOP | cytosol | 2.6.1.42 | OCPOBL_25670 | -
L-Valine:2-oxoglutarate aminotransferase | 2-Oxoglutarate + L-Valine <=> L-Glutamate + 3-Methyl-2-oxobutanoate | cytosol | 2.6.1.42 | OCPOBL_25670 | -
L-Isoleucine:2-oxoglutarate aminotransferase | 2-Oxoglutarate + L-Isoleucine <=> L-Glutamate + 3MOP | cytosol | 2.6.1.42 | OCPOBL_25670 | -
(S)-3-methyl-2-oxopentanoate:NAD+ 2-oxidoreductase (CoA-methylbutanoylating) | NAD + CoA + 3MOP => CO2 + NADH + 2-Methylbutyryl-CoA | cytosol | 1.2.1.25 | OCPOBL_27255 | -
3-methyl-2-oxobutanoate:NAD+ oxidoreductase (CoA-mehtylpropanoylating) | NAD + CoA + 3-Methyl-2-oxobutanoate => CO2 + NADH + Isobutyryl-CoA | cytosol | 1.2.1.25 | OCPOBL_27255 | -
4-methyl-2-oxopentanoate:NAD+ oxidoreductase (CoA-mehtylpropanoylating) | NAD + CoA + 4MOP => CO2 + NADH + Isovaleryl-CoA | cytosol | 1.2.1.25 | OCPOBL_27255 | -
Dodecanoyl-[acyl-carrier protein]:malonyl-CoA C-acyltransferase(decarboxylating, oxoacyl- and enoyl-reducing) | H+ + NADH + (2E)-Dodecenoyl-[acp] => NAD + Dodecanoyl-ACP | cytosol | 1.3.1.9 | OCPOBL_12825 or OCPOBL_15085 or OCPOBL_27065 | -
dodecanoyl-[acyl-carrier-protein]:malonyl-[acyl-carrier-protein] C-acyltransferase (decarboxylating) | H+ + Dodecanoyl-ACP + Malonyl-acyl-carrierprotein- => CO2 + 3-oxotetradecanoyl-acp + ACP | cytosol | 2.3.1.179, 2.3.1.41 | OCPOBL_03330 or OCPOBL_12785 or OCPOBL_15085 or OCPOBL_27065 | -
(3R)-3-Hydroxytetradecanoyl-[acyl-carrier-protein]:NADP+ oxidoreductase | NADP + HMA <=> H+ + NADPH + 3-oxotetradecanoyl-acp | cytosol | 2.3.1.86 | OCPOBL_15085 or OCPOBL_15240 or OCPOBL_21570 or OCPOBL_27065 | -
Dodecanoyl-[acyl-carrier-protein] hydrolase | H2O + Dodecanoyl-ACP => H+ + ACP + ddca | cytosol | 3.1.2.21 | OCPOBL_13920 or OCPOBL_17075 or OCPOBL_28505 | -
(3R)-3-Hydroxybutanoyl-[acyl-carrier-protein] hydro-lyase | (R)-3-Hydroxybutanoyl-[acyl-carrier protein] => H2O + But-2-enoyl-[acyl-carrier protein] | cytosol | 4.2.1.59, 4.2.1.58, 4.2.1.60, 4.2.1.61 | OCPOBL_03340 | -
Butyryl-[acyl-carrier protein]:malonyl-CoA C-acyltransferase(decarboxylating, oxoacyl- and enoyl-reducing) | H+ + NADH + But-2-enoyl-[acyl-carrier protein] => NAD + Butyryl-ACP | cytosol | 1.3.1.9 | OCPOBL_12825 or OCPOBL_15085 or OCPOBL_27065 | -
butyryl-[acyl-carrier protein]:malonyl-[acyl-carrier-protein] C-acyltransferase (decarboxylating) | H+ + Butyryl-ACP + Malonyl-acyl-carrierprotein- => CO2 + 3-Oxohexanoyl-[acp] + ACP | cytosol | 2.3.1.179, 2.3.1.41 | OCPOBL_03330 or OCPOBL_12785 or OCPOBL_15085 or OCPOBL_27065 | -
(3R)-3-Hydroxyhexanoyl-[acyl-carrier-protein]:NADP+ oxidoreductase | NADP + D-3-Hydroxyhexanoyl-[acp] <=> H+ + NADPH + 3-Oxohexanoyl-[acp] | cytosol | 2.3.1.86 | OCPOBL_15085 or OCPOBL_15240 or OCPOBL_21570 or OCPOBL_27065 | -
Butyryl-[acyl-carrier protein]:malonyl-CoA C-acyltransferase(decarboxylating, oxoacyl- and enoyl-reducing and thioester-hydrolysing) | H+ + NADPH + But-2-enoyl-[acyl-carrier protein] => NADP + Butyryl-ACP | cytosol | 1.3.1.104, 1.3.1.10 | - | -
3-hydroxyacyl-[acyl-carrier-protein] dehydratase (n-C4:0) | (R)-3-Hydroxyacyl-[acyl-carrier protein] <=> H2O + But-2-enoyl-[acyl-carrier protein] | cytosol | 4.2.1.59, 4.2.1.58, 4.2.1.60, 4.2.1.61 | OCPOBL_03340 | -
(3R)-3-Hydroxybutanoyl-[acyl-carrier-protein] hydro-lyase | D-3-Hydroxyhexanoyl-[acp] <=> H2O + (2E)-Hexenoyl-[acp] | cytosol | 2.3.1.86 | OCPOBL_03340 or OCPOBL_15085 or OCPOBL_27065 | -
Hexanoyl-[acyl-carrier protein]:malonyl-CoA C-acyltransferase(decarboxylating, oxoacyl- and enoyl-reducing) | H+ + NADH + (2E)-Hexenoyl-[acp] => NAD + Hexanoyl-ACP | cytosol | 1.3.1.9 | OCPOBL_12825 or OCPOBL_15085 or OCPOBL_27065 | -
hexanoyl-[acyl-carrier protein]:malonyl-[acyl-carrier-protein] C-acyltransferase (decarboxylating) | H+ + Hexanoyl-ACP + Malonyl-acyl-carrierprotein- => CO2 + 3-oxooctanoyl-acp + ACP | cytosol | 2.3.1.179, 2.3.1.41 | OCPOBL_03330 or OCPOBL_12785 or OCPOBL_15085 or OCPOBL_27065 | -
(3R)-3-Hydroxyoctanoyl-[acyl-carrier-protein]:NADP+ oxidoreductase | NADP + (R)-3-Hydroxyoctanoyl-[acyl-carrier protein] <=> H+ + NADPH + 3-oxooctanoyl-acp | cytosol | 2.3.1.86 | OCPOBL_15085 or OCPOBL_15240 or OCPOBL_21570 or OCPOBL_27065 | -
Hexanoyl-[acyl-carrier protein]:oxoacyl- and enoyl-reducing and thioester-hydrolysing) | H+ + NADPH + (2E)-Hexenoyl-[acp] => NADP + Hexanoyl-ACP | cytosol | 2.3.1.86, 2.3.1.85 | OCPOBL_15085 or OCPOBL_27065 | -
(3R)-3-Hydroxypalmitoyl-[acyl-carrier-protein] hydro-lyase | R-3-hydroxypalmitoyl-acyl-carrierprotein- <=> H2O + (2E)-Hexadecenoyl-[acp] | cytosol | 2.3.1.86 | OCPOBL_03340 or OCPOBL_15085 or OCPOBL_27065 | -
Hexadecanoyl-[acyl-carrier protein]:malonyl-CoA C-acyltransferase(decarboxylating, oxoacyl- and enoyl-reducing) | H+ + NADH + (2E)-Hexadecenoyl-[acp] => NAD + hexadecanoyl-acp | cytosol | 1.3.1.9 | OCPOBL_12825 or OCPOBL_15085 or OCPOBL_27065 | -
Hexadecanoyl-[acyl-carrier protein:malonyl-CoA C-acyltransferase(decarboxylating, oxoacyl- and enoyl-reducing and thioester-hydrolysing) | H+ + NADPH + (2E)-Hexadecenoyl-[acp] => NADP + hexadecanoyl-acp | cytosol | 2.3.1.86, 2.3.1.85 | OCPOBL_15085 or OCPOBL_27065 | -
trans hexadecenoyl-[acp] reductase | H+ + NADH + (2E)-Hexadecenoyl-[acp] => NAD + Palmitoyl-ACP | cytosol | 1.3.1.9 | OCPOBL_12825 | -
trans hexadecenoyl-[acp] reductase (NADPH, B-specific) | H+ + NADPH + (2E)-Hexadecenoyl-[acp] <=> NADP + Palmitoyl-ACP | cytosol | 1.3.1.10, 1.3.1.104, 1.3.1.39 | - | -
(3R)-3-Hydroxybutanoyl-[acyl-carrier-protein] hydro-lyase | (R)-3-Hydroxyoctanoyl-[acyl-carrier protein] => H2O + (2E)-Octenoyl-[acp] | cytosol | 2.3.1.86 | OCPOBL_03340 or OCPOBL_15085 or OCPOBL_27065 | -
Octanoyl-[acyl-carrier protein]:malonyl-CoA C-acyltransferase(decarboxylating, oxoacyl- and enoyl-reducing) | H+ + NADH + (2E)-Octenoyl-[acp] => NAD + Octanoyl-ACP | cytosol | 1.3.1.9 | OCPOBL_12825 or OCPOBL_15085 or OCPOBL_27065 | -
Octanoyl-[acyl-carrier protein]:malonyl-[acyl-carrier-protein] C-acyltransferase (decarboxylating) | H+ + Octanoyl-ACP + Malonyl-acyl-carrierprotein- => CO2 + 3-oxodecanoyl-acp + ACP | cytosol | 2.3.1.179, 2.3.1.41 | OCPOBL_03330 or OCPOBL_12785 or OCPOBL_15085 or OCPOBL_27065 | -
(3R)-3-Hydroxydecanoyl-[acyl-carrier-protein]:NADP+ oxidoreductase | H+ + NADPH + 3-oxodecanoyl-acp => NADP + (R)-3-Hydroxydecanoyl-[acyl-carrier protein] | cytosol | 2.3.1.86 | OCPOBL_15085 or OCPOBL_15240 or OCPOBL_21570 or OCPOBL_27065 | -
(3R)-3-Hydroxybutanoyl-[acyl-carrier-protein] hydro-lyase | (R)-3-Hydroxydecanoyl-[acyl-carrier protein] <=> H2O + (2E)-Decenoyl-[acp] | cytosol | 2.3.1.86 | OCPOBL_03340 or OCPOBL_15085 or OCPOBL_27065 | -
Decanoyl-[acyl-carrier protein]:malonyl-CoA C-acyltransferase(decarboxylating, oxoacyl- and enoyl-reducing) | H+ + NADH + (2E)-Decenoyl-[acp] => NAD + Decanoyl-ACP | cytosol | 1.3.1.9 | OCPOBL_12825 or OCPOBL_15085 or OCPOBL_27065 | -
Decanoyl-[acyl-carrier protein]:malonyl-[acyl-carrier-protein] C-acyltransferase (decarboxylating) | H+ + Decanoyl-ACP + Malonyl-acyl-carrierprotein- => CO2 + 3-oxododecanoyl-acp + ACP | cytosol | 2.3.1.179, 2.3.1.41 | OCPOBL_03330 or OCPOBL_12785 or OCPOBL_15085 or OCPOBL_27065 | -
(3R)-3-Hydroxydodecanoyl-[acyl-carrier-protein]:NADP+ oxidoreductase | NADP + D-3-Hydroxydodecanoyl-[acp] <=> H+ + NADPH + 3-oxododecanoyl-acp | cytosol | 2.3.1.86 | OCPOBL_15085 or OCPOBL_15240 or OCPOBL_21570 or OCPOBL_27065 | -
fatty-acyl-ACP hydrolase | H2O + Decanoyl-ACP => H+ + ACP + Decanoate | cytosol | 3.1.2.14 | - | -
Decanoyl-[acyl-carrier protein]:malonyl-CoA C-acyltransferase(decarboxylating, oxoacyl- and enoyl-reducing and thioester-hydrolysing) | H+ + NADPH + (2E)-Decenoyl-[acp] => NADP + Decanoyl-ACP | cytosol | 2.3.1.86, 2.3.1.85 | OCPOBL_15085 or OCPOBL_27065 | -
fatty-acyl-ACP hydrolase | H2O + Octanoyl-ACP => H+ + ACP + octanoate | cytosol | 3.1.2.14 | - | -
Octanoyl-[acyl-carrier protein]:malonyl-CoA C-acyltransferase(decarboxylating, oxoacyl- and enoyl-reducing and thioester-hydrolysing) | H+ + NADPH + (2E)-Octenoyl-[acp] => NADP + Octanoyl-ACP | cytosol | 2.3.1.86, 2.3.1.85 | OCPOBL_15085 or OCPOBL_27065 | -
(3R)-3-Hydroxypalmitoyl-[acyl-carrier-protein] hydro-lyase | HMA <=> H2O + (2E)-Tetradecenoyl-[acp] | cytosol | 2.3.1.86 | OCPOBL_03340 or OCPOBL_15085 or OCPOBL_27065 | -
Tetradecanoyl-[acyl-carrier protein]:malonyl-CoA C-acyltransferase(decarboxylating, oxoacyl- and enoyl-reducing) | H+ + NADH + (2E)-Tetradecenoyl-[acp] => NAD + Myristoyl-ACP | cytosol | 1.3.1.9 | OCPOBL_12825 or OCPOBL_15085 or OCPOBL_27065 | -
Tetradecanoyl-[acyl-carrier protein]:malonyl-[acyl-carrier-protein] C-acyltransferase (decarboxylating) | H+ + Myristoyl-ACP + Malonyl-acyl-carrierprotein- => CO2 + 3-oxohexadecanoyl-acp + ACP | cytosol | 2.3.1.179, 2.3.1.41 | OCPOBL_03330 or OCPOBL_12785 or OCPOBL_15085 or OCPOBL_27065 | -
(3R)-3-Hydroxypalmitoyl-[acyl-carrier-protein]:NADP+ oxidoreductase | NADP + R-3-hydroxypalmitoyl-acyl-carrierprotein- <=> H+ + NADPH + 3-oxohexadecanoyl-acp | cytosol | 2.3.1.86 | OCPOBL_15085 or OCPOBL_15240 or OCPOBL_21570 or OCPOBL_27065 | -
fatty-acyl-ACP hydrolase | H2O + Myristoyl-ACP => H+ + ACP + Myristic acid | cytosol | 3.1.2.14 | - | -
Tetradecanoyl-[acyl-carrier protein]:malonyl-CoA C-acyltransferase(decarboxylating, oxoacyl- and enoyl-reducing and thioester-hydrolysing) | H+ + NADPH + (2E)-Tetradecenoyl-[acp] => NADP + Myristoyl-ACP | cytosol | 2.3.1.86, 2.3.1.85 | OCPOBL_15085 or OCPOBL_27065 | -
(3R)-3-Hydroxybutanoyl-[acyl-carrier protein]:NADP+ oxidoreductase | NADP + (R)-3-Hydroxybutanoyl-[acyl-carrier protein] <=> H+ + NADPH + Acetoacetyl-ACP | cytosol | 2.3.1.86 | OCPOBL_15085 or OCPOBL_15240 or OCPOBL_21570 or OCPOBL_27065 | -
Acyl-[acyl-carrier-protein]:malonyl-[acyl-carrier-protein] C-acyltransferase (decarboxylating) | H+ + Malonyl-acyl-carrierprotein- + Acetyl-ACP => CO2 + Acetoacetyl-ACP + ACP | cytosol | 2.3.1.179, 2.3.1.41 | OCPOBL_03330 or OCPOBL_12785 or OCPOBL_15085 or OCPOBL_27065 | -
Dodecanoyl-[acyl-carrier protein]: malonyl-CoA C-acyltransferase(decarboxylating, oxoacyl- and enoyl-reducing and thioester-hydrolysing) | H+ + NADPH + (2E)-Dodecenoyl-[acp] => NADP + Dodecanoyl-ACP | cytosol | 2.3.1.86, 2.3.1.85 | OCPOBL_15085 or OCPOBL_27065 | -
acyl-[acyl-carrier-protein]:NAD+ oxidoreductase | H+ + NADH + trans-2,3-Dehydroacyl-[acyl-carrier protein] => NAD + Acyl-[acyl-carrier protein] | cytosol | 1.3.1.9 | OCPOBL_12825 | -
Acyl-[acyl-carrier protein]:NADP+ oxidoreductase (A-specific) | H+ + NADPH + trans-2,3-Dehydroacyl-[acyl-carrier protein] => NADP + Acyl-[acyl-carrier protein] | cytosol | 1.3.1.10, 1.3.1.104, 1.3.1.39 | - | -
(3R)-3-Hydroxypalmitoyl-[acyl-carrier protein] hydro-lyase | R-3-hydroxypalmitoyl-acyl-carrierprotein- <=> H2O + 2-Hexadecenoyl-[acyl-carrier protein] | cytosol | 4.2.1.59, 4.2.1.58, 4.2.1.60, 4.2.1.61 | OCPOBL_03340 | -
rxn07579 | H+ + NADH + (2E)-Octadecenoyl-[acp] => NAD + Stearoyl-[acyl-carrier protein] | cytosol | 1.3.1.9 | OCPOBL_12825 | -
RXN-9548 | H2O + Stearoyl-[acyl-carrier protein] => H+ + ACP + ocdca | cytosol | 3.1.2.14 | - | -
3-oxoacyl-[acyl-carrier-protein] reductase (n-C12:1) | H+ + NADPH + 3-oxo-cis-dodec-5-enoyl-[acyl-carrier protein] <=> NADP + (R)-3-hydroxy-cis-dodec-5-enoyl-[acyl-carrier protein] | cytosol | 1.1.1.100 | OCPOBL_15240 or OCPOBL_21570 | -
3-hydroxyacyl-[acyl-carrier-protein] dehydratase (n-C12:1) | (R)-3-hydroxy-cis-dodec-5-enoyl-[acyl-carrier protein] => H2O + trans-3-cis-5-dodecenoyl-[acyl-carrier protein] | cytosol | 4.2.1.59, 4.2.1.58, 4.2.1.60, 4.2.1.61 | OCPOBL_03340 | -
enoyl-[acyl-carrier-protein] reductase (NADH) (n-C12:1) | H+ + NADH + trans-3-cis-5-dodecenoyl-[acyl-carrier protein] <=> NAD + cis-dodec-5-enoyl-[acyl-carrier protein] | cytosol | 1.3.1.9 | OCPOBL_12825 | -
enoyl-[acyl-carrier-protein] reductase (NADPH) (n-C12:1) | H+ + NADPH + trans-3-cis-5-dodecenoyl-[acyl-carrier protein] <=> NADP + cis-dodec-5-enoyl-[acyl-carrier protein] | cytosol | 1.3.1.104, 1.3.1.10 | - | -
3-oxoacyl-[acyl-carrier-protein] reductase (n-C14:1) | H+ + NADPH + 3-oxo-cis-myristol-7-eoyl-[acyl-carrier protein] <=> NADP + (R)-3-hydroxy-cis-myristol-7-eoyl-[acyl-carrier protein] | cytosol | 1.1.1.100 | OCPOBL_15240 or OCPOBL_21570 | -
3-hydroxyacyl-[acyl-carrier-protein] dehydratase (n-C14:1) | (R)-3-hydroxy-cis-myristol-7-eoyl-[acyl-carrier protein] => H2O + trans-3-cis-7-myristoleoyl-[acyl-carrier protein] | cytosol | 4.2.1.59, 4.2.1.58, 4.2.1.60, 4.2.1.61 | OCPOBL_03340 | -
enoyl-[acyl-carrier-protein] reductase (NADH) (n-C14:1) | H+ + NADH + trans-3-cis-7-myristoleoyl-[acyl-carrier protein] <=> NAD + Tetradecenoyl-ACP | cytosol | 1.3.1.9 | OCPOBL_12825 | -
enoyl-[acyl-carrier-protein] reductase (NADPH) (n-C14:1) | H+ + NADPH + trans-3-cis-7-myristoleoyl-[acyl-carrier protein] <=> NADP + Tetradecenoyl-ACP | cytosol | 1.3.1.104, 1.3.1.10 | - | -
3-oxoacyl-[acyl-carrier-protein] reductase (n-C16:1) | H+ + NADPH + 3-oxo-cis-palm-9-eoyl-[acyl-carrier protein] <=> NADP + (R)-3-hydroxy-cis-palm-9-eoyl-[acyl-carrier protein] | cytosol | 1.1.1.100 | OCPOBL_15240 or OCPOBL_21570 | -
3-hydroxyacyl-[acyl-carrier-protein] dehydratase (n-C16:1) | (R)-3-hydroxy-cis-palm-9-eoyl-[acyl-carrier protein] => H2O + trans-3-cis-9-palmitoleoyl-[acyl-carrier protein] | cytosol | 4.2.1.59, 4.2.1.58, 4.2.1.60, 4.2.1.61 | OCPOBL_03340 | -
enoyl-[acyl-carrier-protein] reductase (NADH) (n-C16:1) | H+ + NADH + trans-3-cis-9-palmitoleoyl-[acyl-carrier protein] <=> NAD + Hexadecenoyl-ACP | cytosol | 1.3.1.9 | OCPOBL_12825 | -
enoyl-[acyl-carrier-protein] reductase (NADPH) (n-C16:1) | H+ + NADPH + trans-3-cis-9-palmitoleoyl-[acyl-carrier protein] <=> NADP + Hexadecenoyl-ACP | cytosol | 1.3.1.104, 1.3.1.10 | - | -
3-oxoacyl-[acyl-carrier-protein] reductase (n-C18:0) | H+ + NADPH + 3-Oxooctadecanoyl-[acyl-carrier protein] <=> NADP + R-3-Hydroxyoctadecanoyl-acyl-carrierprotein- | cytosol | 1.1.1.100 | OCPOBL_15240 or OCPOBL_21570 | -
3-hydroxyacyl-[acyl-carrier-protein] dehydratase (n-C18:0) | R-3-Hydroxyoctadecanoyl-acyl-carrierprotein- => H2O + trans-octadec-2-enoyl-[acyl-carrier protein] | cytosol | 4.2.1.59, 4.2.1.58, 4.2.1.60, 4.2.1.61 | OCPOBL_03340 | -
3-oxoacyl-[acyl-carrier-protein] reductase (n-C18:1) | H+ + NADPH + 3-oxo-cis-vacc-11-enoyl-[acyl-carrier protein] <=> NADP + (R)-3-hydroxy-cis-vacc-11-enoyl-[acyl-carrier protein] | cytosol | 1.1.1.100 | OCPOBL_15240 or OCPOBL_21570 | -
3-hydroxyacyl-[acyl-carrier-protein] dehydratase (n-C18:1) | (R)-3-hydroxy-cis-vacc-11-enoyl-[acyl-carrier protein] => H2O + trans-3-cis-11-vacceoyl-[acyl-carrier protein] | cytosol | 4.2.1.59, 4.2.1.58, 4.2.1.60, 4.2.1.61 | OCPOBL_03340 | -
enoyl-[acyl-carrier-protein] reductase (NADH) (n-C18:1) | H+ + NADH + trans-3-cis-11-vacceoyl-[acyl-carrier protein] <=> NAD + Octadecenoyl-ACP | cytosol | 1.3.1.9 | OCPOBL_12825 | -
enoyl-[acyl-carrier-protein] reductase (NADPH) (n-C18:1) | H+ + NADPH + trans-3-cis-11-vacceoyl-[acyl-carrier protein] <=> NADP + Octadecenoyl-ACP | cytosol | 1.3.1.104, 1.3.1.10 | - | -
fatty-acyl-ACP hydrolase | H2O + Octadecanoyl-ACP => H+ + ACP + ocdca | cytosol | 3.1.2.14 | - | -

Genes: OCPOBL_25670, OCPOBL_27255, OCPOBL_12825, OCPOBL_15085, OCPOBL_27065, OCPOBL_03340, OCPOBL_15240, OCPOBL_21570, OCPOBL_03330, OCPOBL_12785, OCPOBL_13920, OCPOBL_17075, OCPOBL_28505